One subsystem of TBepi4208_SEED_model (joshamilton/Hamilton_acI_2017), a genome-scale metabolic model of an organism or community that the file does not name: 31 reactions and 16 genes.
The model file names no subsystems; reactions are grouped by the subsystem or pathway that their identifiers have in BiGG, VMH, KEGG or MetaCyc, so a group may be only a fragment of its pathway.

1. Deoxyguanosine:orthophosphate ribosyltransferase, EC 2.4.2.4
   H+ + Phosphate + Deoxyguanosine <-> Guanine + deoxyribose-1-phosphate  (cytosol_0)
   Genes: TBepi4208_CDS_1794

2. GMP:pyrophosphate phosphoribosyltransferase, EC 2.4.2.7
   Guanine + PRPP -> GMP + PPi  (cytosol_0)
   Genes: TBepi4208_CDS_1377

3. ATP:(d)GMP phosphotransferase, EC 2.7.4.8
   ATP + GMP <-> ADP + GDP  (cytosol_0)
   Genes: TBepi4208_CDS_1052

4. guanosine:orthophosphate ribosyltransferase, EC 2.4.2.15
   H+ + Phosphate + Guanosine <-> Ribose 1-phosphate + Guanine  (cytosol_0)
   Genes: TBepi4208_CDS_1794

5. Xanthosine:orthophosphate ribosyltransferase, EC 2.4.2.1
   H+ + Xanthosine + Phosphate <-> Ribose 1-phosphate + XAN  (cytosol_0)
   Genes: TBepi4208_CDS_1794

6. XMP:pyrophosphate phosphoribosyltransferase, EC 2.4.2.22
   XAN + PRPP -> XMP + PPi  (cytosol_0)
   Genes: TBepi4208_CDS_1377

7. Xanthosine-5'-phosphate:L-glutamine amido-ligase (AMP-forming), EC 6.3.5.2
   ATP + XMP + H2O + L-Glutamine -> H+ + AMP + GMP + PPi + L-Glutamate  (cytosol_0)
   Genes: TBepi4208_CDS_1762

8. IMP:NAD+ oxidoreductase, EC 1.1.1.205
   IMP + H2O + NAD <-> H+ + XMP + NADH  (cytosol_0)
   Genes: TBepi4208_CDS_1845 or TBepi4208_CDS_1760

9. Adenosine:orthophosphate ribosyltransferase, EC 2.4.2.1
   H+ + Adenosine + Phosphate <-> Ribose 1-phosphate + Adenine  (cytosol_0)
   Genes: TBepi4208_CDS_1794

10. Deoxyadenosine:orthophosphate ribosyltransferase, EC 2.4.2.4
   Deoxyadenosine + H+ + Phosphate <-> Adenine + deoxyribose-1-phosphate  (cytosol_0)
   Genes: TBepi4208_CDS_1794

11. Deoxyinosine:orthophosphate ribosyltransferase, EC 2.4.2.4
   H+ + Deoxyinosine + Phosphate <-> HYXN + deoxyribose-1-phosphate  (cytosol_0)
   Genes: TBepi4208_CDS_1794

12. IMP:pyrophosphate phosphoribosyltransferase, EC 2.4.2.8
   HYXN + PRPP -> IMP + PPi  (cytosol_0)
   Genes: TBepi4208_CDS_1377

13. IMP 1,2-hydrolase (decyclizing), EC 3.5.4.10
   IMP + H2O <-> FAICAR  (cytosol_0)
   Genes: TBepi4208_CDS_1357 and TBepi4208_CDS_1357

14. 10-Formyltetrahydrofolate:5'-phosphoribosyl-5-amino-4-, EC 2.1.2.3
   10-Formyltetrahydrofolate + AICAR <-> Tetrahydrofolate + FAICAR  (cytosol_0)
   Genes: TBepi4208_CDS_1357 and TBepi4208_CDS_1357

15. 10-Formyltetrahydrofolate:5'-phosphoribosylglycinamide, EC 2.1.2.2
   10-Formyltetrahydrofolate + GAR <-> H+ + Tetrahydrofolate + N-Formyl-GAR  (cytosol_0)
   Genes: TBepi4208_CDS_1356

16. IMP:L-aspartate ligase (GDP-forming), EC 6.3.4.4
   IMP + L-Aspartate + GTP -> 2 H+ + Phosphate + Adenylosuccinate + GDP  (cytosol_0)
   Genes: TBepi4208_CDS_1389

17. inosine:orthophosphate ribosyltransferase, EC 2.4.2.15
   Inosine + H+ + Phosphate <-> Ribose 1-phosphate + HYXN  (cytosol_0)
   Genes: TBepi4208_CDS_1794

18. Deoxyadenosine aminohydrolase, EC 3.5.4.4
   Deoxyadenosine + H+ + H2O -> NH3 + Deoxyinosine  (cytosol_0)
   Genes: TBepi4208_CDS_1789

19. ATP:nucleoside-diphosphate phosphatransferase, EC 2.7.4.6
   ATP + dADP <-> dATP + ADP  (cytosol_0)
   Genes: TBepi4208_CDS_1336

20. ATP:GTP 3'-pyrophosphotransferase, EC 2.7.6.5
   ATP + GTP <-> AMP + Guanosine 5'-triphosphate,3'-diphosphate  (cytosol_0)
   Genes: TBepi4208_CDS_1814

21. ATP:adenosine 5'-phosphotransferase, EC 2.7.1.20
   ATP + Adenosine <-> AMP + ADP  (cytosol_0)
   Genes: TBepi4208_CDS_1571

22. Adenosine aminohydrolase, EC 3.5.4.4
   H+ + H2O + Adenosine -> Inosine + NH3  (cytosol_0)
   Genes: TBepi4208_CDS_1789

23. ATP:nucleoside-diphosphate phosphatransferase, EC 2.7.4.6
   ATP + IDP <-> ITP + ADP  (cytosol_0)
   Genes: TBepi4208_CDS_1336

24. 1-(5-Phospho-D-ribosyl)-5-amino-4-imidazolecarboxylate carboxy-lyase, EC 4.1.1.21
   5'-Phosphoribosyl-4-carboxy-5-aminoimidazole + H+ -> CO2 + AIR  (cytosol_0)
   Genes: TBepi4208_CDS_1800 or TBepi4208_CDS_1801

25. ATP:(d)GMP phosphotransferase, EC 2.7.4.8
   dGMP + ATP <-> dGDP + ADP  (cytosol_0)
   Genes: TBepi4208_CDS_1052

26. ATP:nucleoside-diphosphate phosphatransferase, EC 2.7.4.6
   ATP + dGDP <-> dGTP + ADP  (cytosol_0)
   Genes: TBepi4208_CDS_1336

27. 5-Phospho-D-ribosylamine:glycine ligase (ADP-forming), EC 6.3.4.13
   ATP + 5-Phosphoribosylamine + Glycine -> H+ + GAR + Phosphate + ADP  (cytosol_0)
   Genes: TBepi4208_CDS_1390

28. ATP:nucleoside-diphosphate phosphatransferase, EC 2.7.4.6
   ATP + GDP <-> GTP + ADP  (cytosol_0)
   Genes: TBepi4208_CDS_1336

29. ATP phosphohydrolase (protein-secreting), EC 3.6.3.50
   ATP + H2O -> H+ + Phosphate + ADP  (cytosol_0)
   Genes: unknown gene

30. rxn04457
   H+ + 5-Hydroxy-2-oxo-4-ureido-2,5-dihydro-1H-imidazole-5-carboxylate -> CO2 + (R)-Allantoin  (cytosol_0)
   Genes: unknown gene

31. rxn04456, EC 4.1.1.-
   H+ + 5-Hydroxy-2-oxo-4-ureido-2,5-dihydro-1H-imidazole-5-carboxylate -> Allantoin + CO2  (cytosol_0)
   Genes: unknown gene

Genes: TBepi4208_CDS_1794, TBepi4208_CDS_1789, TBepi4208_CDS_1357, TBepi4208_CDS_1377, TBepi4208_CDS_1336, TBepi4208_CDS_1814, TBepi4208_CDS_1571, TBepi4208_CDS_1052, TBepi4208_CDS_1762, TBepi4208_CDS_1845, TBepi4208_CDS_1760, TBepi4208_CDS_1800, TBepi4208_CDS_1801, TBepi4208_CDS_1389, TBepi4208_CDS_1356, TBepi4208_CDS_1390

Subsystem: Purine metabolism